Pathway: Amino sugar and nucleotide sugar metabolism - Bacillus thuringiensis Bt407
KEGG pathway btg00520
Organism: Bacillus thuringiensis Bt407 (Prokaryotes > Bacteria > Bacilli > Bacillus)
The steps and any description are KEGG's general ones. This genome's genes are matched to them by orthology.
Class: Metabolism > Glycan biosynthesis and metabolism

## UDP-MurNAc biosynthesis, Fru-6P => UDP-MurNAc (module M00995, complete in this genome)
Step 1: D-Fructose 6-phosphate => D-Glucosamine 6-phosphate. L-Glutamine + D-Fructose 6-phosphate <=> L-Glutamate + D-Glucosamine 6-phosphate (R00768, EC 2.6.1.16). Catalysed by glutamine---fructose-6-phosphate transaminase (isomerizing): glmS (BTB_c01910).
Step 2: D-Glucosamine 6-phosphate <=> alpha-D-Glucosamine 1-phosphate. alpha-D-Glucosamine 1-phosphate <=> D-Glucosamine 6-phosphate (R02060, EC 5.4.2.10). Catalysed by phosphoglucosamine mutase: glmM (BTB_c01900).
Step 3: alpha-D-Glucosamine 1-phosphate => N-Acetyl-alpha-D-glucosamine 1-phosphate. Acetyl-CoA + alpha-D-Glucosamine 1-phosphate <=> CoA + N-Acetyl-alpha-D-glucosamine 1-phosphate (R05332, EC 2.3.1.157). Catalysed by bifunctional UDP-N-acetylglucosamine pyrophosphorylase / glucosamine-1-phosphate N-acetyltransferase: glmU1 (BTB_c00550).
Step 4: N-Acetyl-alpha-D-glucosamine 1-phosphate => UDP-N-acetyl-alpha-D-glucosamine. UTP + N-Acetyl-alpha-D-glucosamine 1-phosphate <=> Diphosphate + UDP-N-acetyl-alpha-D-glucosamine (R00416, EC 2.7.7.23). Catalysed by bifunctional UDP-N-acetylglucosamine pyrophosphorylase / glucosamine-1-phosphate N-acetyltransferase: glmU1.
Step 5: UDP-N-acetyl-alpha-D-glucosamine => UDP-N-acetyl-3-(1-carboxyvinyl)-D-glucosamine. Phosphoenolpyruvate + UDP-N-acetyl-alpha-D-glucosamine <=> UDP-N-acetyl-3-(1-carboxyvinyl)-D-glucosamine + Orthophosphate (R00660, EC 2.5.1.7). Catalysed by UDP-N-acetylglucosamine 1-carboxyvinyltransferase: murA1 (BTB_c54890), murA2 (BTB_c55360).
Step 6: UDP-N-acetyl-3-(1-carboxyvinyl)-D-glucosamine => UDP-N-acetylmuramate. UDP-N-acetylmuramate + NAD+ <=> UDP-N-acetyl-3-(1-carboxyvinyl)-D-glucosamine + NADH + H+ (R03191, EC 1.3.1.98). Catalysed by UDP-N-acetylmuramate dehydrogenase: murB1 (BTB_c40370), murB2 (BTB_c52950). Alternatively: UDP-N-acetylmuramate + NADP+ <=> UDP-N-acetyl-3-(1-carboxyvinyl)-D-glucosamine + NADPH + H+ (R03192, EC 1.3.1.98). Catalysed by UDP-N-acetylmuramate dehydrogenase: murB1, murB2.

## UDP-Glc biosynthesis, Glc => UDP-Glc (module M00549, complete in this genome)
Step 1: alpha-D-Glucose => alpha-D-Glucose 6-phosphate. ATP + alpha-D-Glucose <=> ADP + alpha-D-Glucose 6-phosphate (R01786, EC 2.7.1.2). Catalysed by glucokinase: glcK (BTB_c44060).
Step 2: alpha-D-Glucose 6-phosphate <=> D-Glucose 1-phosphate. D-Glucose 1-phosphate <=> alpha-D-Glucose 6-phosphate (R00959, EC 5.4.2.2). Catalysed by phosphoglucomutase: pgcA (BTB_c50830).
Step 3: D-Glucose 1-phosphate <=> UDP-glucose. UTP + D-Glucose 1-phosphate <=> Diphosphate + UDP-glucose (R00289, EC 2.7.7.9). Catalysed by UTP--glucose-1-phosphate uridylyltransferase: gtaB1 (BTB_c50820), gtaB2 (BTB_c54760).

## GDP-Man biosynthesis, Fru-6P => GDP-Man (module M01000, complete in this genome)
Step 1: D-Fructose 6-phosphate <=> D-Mannose 6-phosphate. D-Mannose 6-phosphate <=> D-Fructose 6-phosphate (R00772, EC 5.3.1.8). Catalysed by mannose-6-phosphate isomerase: manA (BTB_c54590), yvyI (BTB_c54650).
Step 2: D-Mannose 6-phosphate <=> D-Mannose 1-phosphate (R01818, EC 5.4.2.8). Catalysed by mannose-1-phosphate guanylyltransferase / phosphomannomutase: glmU2 (BTB_c44100).
Step 3: D-Mannose 1-phosphate <=> GDP-mannose. GTP + D-Mannose 1-phosphate <=> Diphosphate + GDP-mannose (R00885, EC 2.7.7.13). Catalysed by mannose-1-phosphate guanylyltransferase: algA (BTB_c54660); mannose-1-phosphate guanylyltransferase / phosphomannomutase: glmU2.

## Further reactions
  1,6-Anhydro-N-acetyl-beta-muramate => N-Acetylmuramic acid 6-phosphate. ATP + 1,6-Anhydro-N-acetyl-beta-muramate + H2O <=> ADP + N-Acetylmuramic acid 6-phosphate (R12755, EC 2.7.1.170). Catalysed by anhydro-N-acetylmuramic acid kinase: anmK (BTB_c24940).
  UDP-glucose => UDP-glucuronate. UDP-glucose + H2O + 2 NAD+ <=> UDP-glucuronate + 2 NADH + 2 H+ (R00286, EC 1.1.1.22). Catalysed by UDPglucose 6-dehydrogenase: ywqF (BTB_c53910).
  UDP-glucose <=> UDP-alpha-D-galactose (R00291, EC 5.1.3.2). Catalysed by UDP-glucose 4-epimerase: BTB_c03260, galE1 (BTB_c54620), galE2 (BTB_c56490).
  D-Glucosamine 6-phosphate => D-Fructose 6-phosphate. D-Glucosamine 6-phosphate + H2O <=> D-Fructose 6-phosphate + Ammonia (R00765, EC 3.5.99.6). Catalysed by glucosamine-6-phosphate deaminase: nagB (BTB_c41890).
  UDP-N-acetyl-alpha-D-glucosamine <=> UDP-N-acetyl-D-mannosamine (R00420, EC 5.1.3.14). Catalysed by UDP-N-acetylglucosamine 2-epimerase (non-hydrolysing): mnaA (BTB_c53900).
  Chitin => N-Acetyl-D-glucosamine. Chitin + H2O <=> N-Acetyl-D-glucosamine + Chitin (R01206, EC 3.2.1.14). Catalysed by chitinase: chiA (BTB_c04440), chiD (BTB_c37960).
  N-Acetyl-D-glucosamine 6-phosphate => D-Glucosamine 6-phosphate. N-Acetyl-D-glucosamine 6-phosphate + H2O <=> D-Glucosamine 6-phosphate + Acetate (R02059, EC 3.5.1.25). Catalysed by N-acetylglucosamine-6-phosphate deacetylase: nagA (BTB_c41900).
  N-Acetyl-D-glucosamine => N-Acetyl-D-glucosamine 6-phosphate. Protein N(pi)-phospho-L-histidine + N-Acetyl-D-glucosamine <=> Protein histidine + N-Acetyl-D-glucosamine 6-phosphate (R05199, EC 2.7.1.193). Catalysed by sugar PTS system EIIA component: crr (BTB_c55210); N-acetylglucosamine PTS system EIICBA or EIICB component: nagP (BTB_c04970).
  Chitin => Chitobiose. Chitin + H2O <=> Chitobiose + Chitin (R02334, EC 3.2.1.14). Catalysed by chitinase: chiA, chiD.
  N-Acetylmuramic acid 6-phosphate <=> N-Acetyl-D-glucosamine 6-phosphate. (R)-Lactate + N-Acetyl-D-glucosamine 6-phosphate <=> N-Acetylmuramic acid 6-phosphate + H2O (R08555, EC 4.2.1.126). Catalysed by N-acetylmuramic acid 6-phosphate etherase: murQ (BTB_c09090).
  N-Acetylmuramate => N-Acetylmuramic acid 6-phosphate. N-Acetylmuramate + Protein N(pi)-phospho-L-histidine <=> N-Acetylmuramic acid 6-phosphate + Protein histidine (R08559, EC 2.7.1.192). Catalysed by sugar PTS system EIIA component: crr.
  alpha-D-Glucose 6-phosphate <=> beta-D-Fructose 6-phosphate (R02740, EC 5.3.1.9). Catalysed by glucose-6-phosphate isomerase: pgi (BTB_c50620).
  alpha-D-Glucose 6-phosphate <=> D-Fructose 6-phosphate (R13199, EC 5.3.1.9). Catalysed by glucose-6-phosphate isomerase: pgi.
  D-Glucose 1-phosphate <=> ADP-glucose. ATP + D-Glucose 1-phosphate <=> Diphosphate + ADP-glucose (R00948, EC 2.7.7.27). Catalysed by glucose-1-phosphate adenylyltransferase: glgD (BTB_c50280), glgC (BTB_c50290).
  D-Glucose 1-phosphate <=> CDP-glucose. CTP + D-Glucose 1-phosphate <=> Diphosphate + CDP-glucose (R00956, EC 2.7.7.33). Catalysed by glucose-1-phosphate cytidylyltransferase: rfbF (BTB_c34210).
  D-Glucose 1-phosphate => dTDP-glucose. dTTP + D-Glucose 1-phosphate <=> Diphosphate + dTDP-glucose (R02328, EC 2.7.7.24). Catalysed by glucose-1-phosphate thymidylyltransferase: spsI (BTB_c12650).
  D-Fructose => D-Fructose 6-phosphate. ATP + D-Fructose <=> ADP + D-Fructose 6-phosphate (R00760, EC 2.7.1.4). Catalysed by fructokinase: ydjE (BTB_c08420).
  D-Glucose => alpha-D-Glucose 6-phosphate. Protein N(pi)-phospho-L-histidine + D-Glucose <=> Protein histidine + alpha-D-Glucose 6-phosphate (R02738, EC 2.7.1.199). Catalysed by sugar PTS system EIIA component: crr; glucose PTS system EIICBA or EIICB component: ptsG (BTB_c41850).

## Modules complete in this genome
  UDP-Glc biosynthesis, Glc => UDP-Glc (M00549)
  UDP-GlcNAc biosynthesis, prokaryotes, Fru-6P => UDP-GlcNAc (M00909)
  UDP-MurNAc biosynthesis, Fru-6P => UDP-MurNAc (M00995)
  GDP-Man biosynthesis, Fru-6P => GDP-Man (M01000)
